Vitamin B12 metabolism in Streptococcus agalactiae STIR CD 28
Subsystem of AGORA2 Streptococcus agalactiae STIR CD 28, a genome-scale metabolic model of Streptococcus agalactiae STIR CD 28, version 2.01. It holds 10 reactions.

1. Cobinamide adenyltransferase, EC 2.5.1.17
   ATP + Cobinamide + H+ <=> Adenosyl cobinamide + triphosphate(5-)  (cytosol)

2. Adenosyl cobinamide kinase, EC 2.7.1.156
   Adenosyl cobinamide + ATP => Adenosyl cobinamide phosphate + ADP + H+  (cytosol)

3. Adenosyl cobinamide phosphate guanyltransferase, EC 2.7.1.156
   Adenosyl cobinamide phosphate + GTP + H+ => Adenosine-GDP-cobinamide + Diphosphate  (cytosol)

4. Adenosylcobalamin 5-phosphate synthase, EC 3.1.3.73
   Adenosine-GDP-cobinamide + N1-(alpha-D-ribosyl)-5,6-dimethylbenzimidazole => Adenosylcobalamin + GMP + H+  (cytosol)

5. Oxygen Independent coproporphyrinogen-III oxidase, EC 1.3.99.22
   2 S-Adenosyl-L-methionine + Coproporphyrinogen III => 2 CO2 + 2 5-Deoxyadenosine + 2 L-methionine + Protoporphyrinogen IX  (cytosol)

6. protoporphyrinogen oxidase (anaerobic), EC 1.3.3.4
   3 Fumarate + Protoporphyrinogen IX => Protoporphyrin + 3 Succinate  (cytosol)

7. alpha-ribazole 5-phosphate phosphatase, EC 3.1.3.-
   N1-(5-Phospho-alpha-D-ribosyl)-5,6-dimethylbenzimidazole + H2O => phosphate + N1-(alpha-D-ribosyl)-5,6-dimethylbenzimidazole  (cytosol)

8. uroporphyrinogen methyltransferase, EC 2.1.1.107
   2 S-Adenosyl-L-methionine + Uroporphyrinogen III => 2 S-Adenosyl-L-homocysteine + dihydrosirohydrochlorin + H+  (cytosol)

9. sirohydrochlorin dehydrogenase (NAD), EC 1.3.1.76, 2.1.1.107
   dihydrosirohydrochlorin + NAD+ => H+ + NADH + sirohydrochlorin  (cytosol)

10. sirohydrochlorin ferrochelatase, EC 2.1.1.107, 1.3.1.76, 4.99.1.4
   Fe2+ + sirohydrochlorin => 3 H+ + Siroheme  (cytosol)